TBE6-bin-03 (celawson87/reverseEcology): beta-Alanine metabolism
Organism: an organism or community that the file does not name
3 reactions and 4 genes.
The model file names no subsystems; reactions are grouped by the subsystem or pathway that their identifiers have in BiGG, VMH, KEGG or MetaCyc, so a group may be only a fragment of its pathway.

- beta-Alanyl-CoA ⇌ NH3 + Acrylyl-CoA in the cytosol. beta alanyl CoA ammonia lyase acryloyl CoA forming (EC 4.3.1.6), encoded by TBE6-bin-03_CDS_1641 or TBE6-bin-03_CDS_1642.
- L-Aspartate + H+ → CO2 + beta-Alanine in the cytosol. L aspartate 1 carboxy lyase beta alanine forming (EC 4.1.1.11, 4.1.1.15), encoded by TBE6-bin-03_CDS_1643.
- NADH + 2 H+ + beta-Alanine ⇌ H2O + NAD + 3-Aminopropanal in the cytosol. 3 aminopropanal NAD oxidoreductase (EC 1.2.1.-, 1.2.1.19, 1.2.1.3), encoded by TBE6-bin-03_CDS_2119.

Genes: TBE6-bin-03_CDS_1641, TBE6-bin-03_CDS_1642, TBE6-bin-03_CDS_1643, TBE6-bin-03_CDS_2119